# Cardiolipin Biosynthesis CL(10:0/14:0/a-17:0/i-20:0) (SMP0177643, PW179335)

Organism: Homo sapiens
Category: Metabolic

## Summary
Cardiolipin (CL) is an important component of the inner mitochondrial membrane where it constitutes about 20% of the total lipid composition. It is essential for the optimal function of numerous enzymes that are involved in mitochondrial energy metabolism (Wikipedia). Cardiolipin biosynthesis occurs mainly in the mitochondria, but there also exists an alternative synthesis route for CDP-diacylglycerol that takes place in the endoplasmic reticulum. This second route may supplement this pathway. All membrane-localized enzymes are coloured dark green in the image. First, dihydroxyacetone phosphate (or glycerone phosphate) from glycolysis is used by the cytosolic enzyme glycerol-3-phosphate dehydrogenase [NAD(+)] to synthesize sn-glycerol 3-phosphate. Second, the mitochondrial outer membrane enzyme glycerol-3-phosphate acyltransferase esterifies an acyl-group to the sn-1 position of sn-glycerol 3-phosphate to form 1-acyl-sn-glycerol 3-phosphate (lysophosphatidic acid or LPA). Third, the enzyme 1-acyl-sn-glycerol-3-phosphate acyltransferase converts LPA into phosphatidic acid (PA or 1,2-diacyl-sn-glycerol 3-phosphate) by esterifying an acyl-group to the sn-2 position of the glycerol backbone. PA is then transferred to the inner mitochondrial membrane to continue cardiolipin synthesis. Fourth, magnesium-dependent phosphatidate cytidylyltransferase catalyzes the conversion of PA into CDP-diacylglycerol. Fifth, CDP-diacylglycerol--glycerol-3-phosphate 3-phosphatidyltransferase synthesizes phosphatidylglycerophosphate (PGP). Sixth, phosphatidylglycerophosphatase and protein-tyrosine phosphatase dephosphorylates PGP to form phosphatidylglycerol (PG). Last, cardiolipin synthase catalyzes the synthesis of cardiolipin by transferring a phosphatidyl group from a second CDP-diacylglycerol to PG. It requires a divalent metal cation cofactor.

## Reactions among these elements
1. Dihydroxyacetone phosphate + NADH => Glycerol 3-phosphate + NAD; catalysed by Glycerol-3-phosphate dehydrogenase [NAD(+)], cytoplasmic (GPD1)
2. Decanoyl-CoA + Glycerol 3-phosphate => Coenzyme A + LysoPA(10:0/0:0); catalysed by Glycerol-3-phosphate acyltransferase (GPAM), glycerol-3-phosphate acyltransferase
3. LysoPA(10:0/0:0) + Tetradecanoyl-CoA  => Coenzyme A + PA(10:0/14:0); catalysed by 1-Acyl-sn-glycerol-3-phosphate acyltransferase epsilon

## Proteins
Glycerol-3-phosphate dehydrogenase [NAD(+)], cytoplasmic (GPD1, P21695); 1-Acyl-sn-glycerol-3-phosphate acyltransferase epsilon (AGPAT5, Q9NUQ2); Phosphatidate cytidylyltransferase 2 (CDS2, O95674); CDP-diacylglycerol--glycerol-3-phosphate 3-phosphatidyltransferase, mitochondrial (PGS1, Q32NB8); Phosphatidylglycerophosphatase and protein-tyrosine phosphatase 1 (PTPMT1, Q8WUK0); Cardiolipin synthase (CRLS1, Q9UJA2); Glycerol-3-phosphate acyltransferase

## Genes in the diagram
GPAM

## Metabolites
CDP-DG(10:0/14:0); CDP-DG(a-17:0/i-20:0); Coenzyme A; Cytidine monophosphate; Cytidine triphosphate; Decanoyl-CoA; Dihydroxyacetone phosphate; Glycerol 3-phosphate; Hydrogen Ion; LysoPA(10:0/0:0); NAD; NADH; PA(10:0/14:0); PG(16:0/16:0); PGP(10:0/14:0); Phosphate; Pyrophosphate; Tetradecanoyl-CoA ; Water

## References
PMID 16678169, PMID 21173190, PMID 22409430, PMID 18238778, PMID 24549054, PMID 7772607, PMID 14702039, PMID 17974005